Organism: Mus musculus
Category: Metabolic
Propagated by homology from PW017342

## Reactions among these elements
1. Dihydroxyacetone phosphate + NADH => Glycerol 3-phosphate + NAD; catalyst: Glycerol-3-phosphate dehydrogenase [NAD(+)], cytoplasmic (Gpd1)
2. Tetradecanoyl-CoA  + Glycerol 3-phosphate => Coenzyme A + LysoPA(14:0/0:0); catalyst: Glycerol-3-phosphate acyltransferase (Gpam), glycerol-3-phosphate acyltransferase
3. LysoPA(14:0/0:0) + Oleoyl-CoA => Coenzyme A + PA(14:0/18:1(9Z)); catalyst: 1-Acyl-sn-glycerol-3-phosphate acyltransferase (Agpat2)
4. PA(14:0/18:1(9Z)) + Water => DG(14:0/18:1(9Z)/0:0) + Phosphate; catalyst: Phosphatidate phosphatase (Lpin1)
5. DG(14:0/18:1(9Z)/0:0) + Stearoyl-CoA => TG(14:0/18:1(9Z)/18:0) + Coenzyme A; catalyst: Diacylglycerol O-acyltransferase

## Proteins
Glycerol-3-phosphate dehydrogenase [NAD(+)], cytoplasmic (Gpd1, P13707)

## Metabolites
Coenzyme A; DG(14:0/18:1(9Z)/0:0); Dihydroxyacetone phosphate; Glycerol 3-phosphate; Hydrogen Ion; LysoPA(14:0/0:0); NAD; NADH; Oleoyl-CoA; PA(14:0/18:1(9Z)); Phosphate; Stearoyl-CoA; Tetradecanoyl-CoA ; TG(14:0/18:1(9Z)/18:0); Water

## Description
A triglyceride (TG, triacylglycerol, TAG, or triacylglyceride) is an ester derived from glycerol and three fatty acids. Triglycerides are the main constituents of body fat in humans and other animals, as well as vegetable fat. They are also present in the blood to enable the bidirectional transference of adipose fat and blood glucose from the liver, and are a major component of human skin oils. (Wikipedia) De novo biosynthesis of triglycerides is also known as the phosphatidic acid pathway, and it is mainly associated with the liver and adipose tissue. All membrane-localized enzymes are coloured dark green in the image. First, dihydroxyacetone phosphate (or glycerone phosphate) from glycolysis is used by the cytosolic enzyme glycerol-3-phosphate dehydrogenase [NAD(+)] to synthesize sn-glycerol 3-phosphate. Second, the mitochondrial outer membrane enzyme glycerol-3-phosphate acyltransferase esterifies an acyl-group to the sn-1 position of sn-glycerol 3-phosphate to form 1-acyl-sn-glycerol 3-phosphate (lysophosphatidic acid or LPA). The next three steps are localized to the endoplasmic reticulum membrane. The enzyme 1-acyl-sn-glycerol-3-phosphate acyltransferase converts LPA into phosphatidic acid (1,2-diacyl-sn-glycerol 3-phosphate) by esterifying an acyl-group to the sn-2 position of the glycerol backbone. Next, magnesium-dependent phosphatidate phosphatase catalyzes the conversion of phosphatidic acid into diacylglycerol. Last, the enzyme diacylglycerol O-acyltransferase synthesizes triacylglycerol from diacylglycerol and a fatty acyl-CoA.

Pathway: De Novo Triacylglycerol Biosynthesis TG(14:0/18:1(9Z)/18:0) (PW133645)